Glucosinolate biosynthesis in Lactiplantibacillus plantarum WCFS1
Subsystem of model_lp12 (SystemsBioinformatics/pub-data), a genome-scale metabolic model of Lactiplantibacillus plantarum WCFS1. It holds 3 reactions and 1 gene.

1. R01214 (L-Valine+2-Oxoglutarate<=>3-Methyl-2-oxobutanoicacid+L-Glutamate)
   L-Valine + 2-Oxoglutarate <=> 3-Methyl-2-oxobutanoic acid + L-Glutamate  (C 00001)
   Genes: lp_2390
   KEGG R01214

2. R01090 (L-Leucine+2-Oxoglutarate<=>4-Methyl-2-oxopentanoate+L-Glutamate)
   2-Oxoglutarate + L-Leucine <=> 4-Methyl-2-oxopentanoate + L-Glutamate  (C 00001)
   Genes: lp_2390
   KEGG R01090

3. R02199 (L-Isoleucine+2-Oxoglutarate<=>(S)-3-Methyl-2-oxopentanoicacid+L-Glutamate)
   L-Isoleucine + 2-Oxoglutarate <=> (S)-3-Methyl-2-oxopentanoic acid + L-Glutamate  (C 00001)
   Genes: lp_2390
   KEGG R02199